One subsystem of 208224.0 (lanl/friendlyNets), a genome-scale metabolic model of Enterobacter kobei: 8 reactions and 8 genes.
The model file names no subsystems; reactions are grouped by the subsystem or pathway that their identifiers have in BiGG, VMH, KEGG or MetaCyc, so a group may be only a fragment of its pathway.

1. 5-methyltetrahydrofolate:NADP+ oxidoreductase, EC 1.5.1.20
   5-Methyltetrahydrofolate + NADP ⇌ 5-10-Methylenetetrahydrofolate + NADPH + H+  (cytosol)
   Genes: WP_014885696.1

2. 5,10-methylenetetrahydrofolate:NADP+ oxidoreductase, EC 1.5.1.5
   NADP + 5-10-Methylenetetrahydrofolate ⇌ 5-10-Methenyltetrahydrofolate + NADPH  (cytosol)
   Genes: folD [WP_014882841.1]

3. 5,10-Methenyltetrahydrofolate 5-hydrolase(decyclizing), EC 3.5.4.9
   H2O + 5-10-Methenyltetrahydrofolate ⇌ H+ + 10-Formyltetrahydrofolate  (cytosol)
   Genes: folD [WP_014882841.1]

4. rxn03005, EC 2.1.2.2
   N-Formyl-GAR + 2 H+ + Tetrahydrofolate ⇌ GAR + H2O + 5-10-Methenyltetrahydrofolate  (cytosol)
   Genes: purN [WP_014884779.1]

5. S-Aminomethyldihydrolipoylprotein:(6S)-tetrahydrofolate aminomethyltransferase (ammonia-forming), EC 2.1.2.10
   H2O + 5-10-Methenyltetrahydrofolate ⇌ H+ + 5-Formyltetrahydrofolate  (cytosol)
   Genes: WP_008502165.1

6. 5-Formyltetrahydrofolate cyclo-ligase (ADP-forming), EC 6.3.3.2
   5-Formyltetrahydrofolate + ATP → ADP + Phosphate + 5-10-Methenyltetrahydrofolate  (cytosol)
   Genes: WP_014885149.1

7. 5,6,7,8-Tetrahydrofolate:NADP+ oxidoreductase, EC 1.5.1.3
   NADP + Tetrahydrofolate ⇌ NADPH + H+ + Dihydrofolate  (cytosol)
   Genes: folA [WP_006173915.1] or WP_001317507.1 or folM [WP_014883597.1]

8. Dihydrofolate:NADP+ oxidoreductase, EC 1.5.1.3
   Dihydrofolate + NADP ⇌ Folate + NADPH + H+  (cytosol)
   Genes: folA [WP_006173915.1] or WP_001317507.1 or folM [WP_014883597.1]

Subsystem: One carbon pool by folate